C_beijerinckii_13821 (DriesClose/Validation-PaRMMoSaHN): curcuminoid biosynthesis
Organism: an organism or community that the file does not name
3 reactions and 2 genes.

reaction | equation | compartment | EC | gene rule | PMID
S-Adenosyl-L-methionine:caffeoyl-CoA 3-O-methyltransferase | S-Adenosyl-L-methionine + Caffeoyl-CoA ⇌ H+ + S-Adenosyl-homocysteine + Feruloyl-CoA | cytosol | 2.1.1.104 | EGBHEG_19225 | -
S-adenosyl-L-methionine:caffeoyl-CoA 3-O-methyltransferase | S-Adenosyl-L-methionine + 5-Hydroxyferuloyl-CoA ⇌ 2 H+ + S-Adenosyl-homocysteine + Sinapoyl-CoA | cytosol | 2.1.1.104 | EGBHEG_19225 | -
Ferulate:CoA ligase (AMP-forming) | ATP + CoA + Ferulate → PPi + H+ + AMP + Feruloyl-CoA | cytosol | 6.2.1.34 | EGBHEG_01720 | -